Path2Models BMID000000142176: Carbon fixation pathways in prokaryotes
Organism: Gardnerella vaginalis (strain HMP9231)
12 reactions and 14 genes.
The model assigns no subsystems; reactions are grouped by the KEGG pathway of their KEGG reaction, so a group may be only a fragment of its pathway. Arrows are two-way because the pipeline did not curate directions.

- CoA + acetoacetyl-CoA(4-) <=> 2 acetyl-CoA(4-) in the intracellular. Acetyl-CoA:acetyl-CoA C-acetyltransferase (EC 2.3.1.16, 2.3.1.9), encoded by HMPREF9231_0432.
- CoA + acetyl phosphate(2-) <=> acetyl-CoA(4-) + phosphate in the intracellular. acetyl-CoA:phosphate acetyltransferase (EC 2.3.1.8), encoded by HMPREF9231_0975.
- H(+) + malonyl-CoA(5-) + ADP + phosphate <=> acetyl-CoA(4-) + ATP + bicarbonate in the intracellular. Acetyl-CoA:carbon-dioxide ligase (ADP-forming) (EC 6.4.1.2), encoded by HMPREF9231_0303.
- H(+) + CO(2) + reduced ferredoxin + acetyl-CoA(4-) <=> CoA + oxidized ferredoxin + pyruvate in the intracellular. pyruvate:ferredoxin 2-oxidoreductase (CoA-acetylating) (EC 1.2.7.-, 1.2.7.1), encoded by HMPREF9231_0919.
- H2O + pyruvate + ATP <=> 2 H(+) + AMP + phosphoenolpyruvate + phosphate in the intracellular. ATP:pyruvate,water phosphotransferase (EC 2.7.9.2), encoded by HMPREF9231_0596.
- H(+) + oxaloacetate + phosphate <=> CO(2) + H2O + phosphoenolpyruvate in the intracellular. phosphate:oxaloacetate carboxy-lyase (adding phosphate;phosphoenolpyruvate-forming) (EC 4.1.1.31), encoded by HMPREF9231_0029.
- acetyl phosphate(2-) + ADP <=> acetate + ATP in the intracellular. ATP:acetate phosphotransferase (EC 2.7.2.1, 2.7.2.15), encoded by HMPREF9231_0976.
- H(+) + succinate(2-) + FAD <=> H(+) + FADH2 + fumarate(2-) in the intracellular. Succinate:(acceptor) oxidoreductase (EC 1.3.5.1, 1.3.99.1), encoded by HMPREF9231_0611 or HMPREF9231_0988.
- H(+) + NADH(2-) + (6R)-5,10-methylenetetrahydrofolate <=> 5-methyltetrahydrofolate(2-) + NAD(+) in the intracellular. 5-methyltetrahydrofolate:NAD+ oxidoreductase (EC 1.5.1.20), encoded by HMPREF9231_0818.
- (6R)-5,10-methylenetetrahydrofolate + NADP(+) <=> (6R)-5,10-methenyltetrahydrofolate + NADPH in the intracellular. 5,10-methylenetetrahydrofolate:NADP+ oxidoreductase (EC 1.5.1.5), encoded by HMPREF9231_0589.
- H2O + (6R)-5,10-methenyltetrahydrofolate <=> H(+) + 10-formyltetrahydrofolate(2-) in the intracellular. 5,10-Methenyltetrahydrofolate 5-hydrolase (decyclizing) (EC 3.5.4.9, 6.3.4.3), encoded by HMPREF9231_0589.
- ATP + formate + (6S)-5,6,7,8-tetrahydrofolate <=> 10-formyltetrahydrofolate(2-) + ADP + phosphate in the intracellular. Formate:tetrahydrofolate ligase (ADP-forming) (EC 3.5.4.9, 6.3.4.3), encoded by HMPREF9231_1279 or HMPREF9231_0696 or HMPREF9231_0718.

Genes: HMPREF9231_0432, HMPREF9231_0975, HMPREF9231_0976, HMPREF9231_0029, HMPREF9231_0611, HMPREF9231_0988, HMPREF9231_0818, HMPREF9231_0589, HMPREF9231_1279, HMPREF9231_0696, HMPREF9231_0718, HMPREF9231_0303, HMPREF9231_0919, HMPREF9231_0596